# Cardiolipin Biosynthesis CL(i-12:0/a-21:0/a-15:0/i-17:0) (SMP0050461, PW051369)

Organism: Homo sapiens
Category: Disease

## Reactions and transport
1. NADH + Dihydroxyacetone phosphate + Hydrogen Ion => NAD + Glycerol 3-phosphate; catalyst: Glycerol-3-phosphate dehydrogenase [NAD(+)], cytoplasmic (GPD1)
2. Isododecanoyl-CoA + Glycerol 3-phosphate => Coenzyme A + LPA(i-12:0/0:0); catalyst: Glycerol-3-phosphate acyltransferase 1, mitochondrial (GPAM)
3. LPA(i-12:0/0:0) + Anteisoheneicosanoyl-CoA => Coenzyme A + PA(i-12:0/a-21:0); catalyst: 1-acyl-sn-glycerol-3-phosphate acyltransferase epsilon (AGPAT5)
4. Cytidine triphosphate + PA(i-12:0/a-21:0) => CDP-DG(i-12:0/a-21:0) + Pyrophosphate; catalyst: Phosphatidate cytidylyltransferase 2 (CDS2); EC 2.7.7.41
5. CDP-DG(i-12:0/a-21:0) + Glycerol 3-phosphate => Cytidine monophosphate + PGP(i-12:0/a-21:0); catalyst: CDP-diacylglycerol--glycerol-3-phosphate 3-phosphatidyltransferase, mitochondrial (PGS1); EC 2.7.8.5
6. Water + PGP(i-12:0/a-21:0) => Phosphate + PG(i-12:0/a-21:0); catalyst: Phosphatidylglycerophosphatase and protein-tyrosine phosphatase 1 (PTPMT1)
7. CDP-DG(a-15:0/i-17:0) + PG(i-12:0/a-21:0) => Cytidine monophosphate + CL(i-12:0/a-21:0/a-15:0/i-17:0); catalyst: Cardiolipin synthase (CRLS1)

## Linked pathways
Glycolysis via Dihydroxyacetone phosphate

## Proteins
Phosphatidate cytidylyltransferase 2 (CDS2, O95674); Cardiolipin synthase (CRLS1, Q9UJA2); CDP-diacylglycerol--glycerol-3-phosphate 3-phosphatidyltransferase, mitochondrial (PGS1, Q32NB8); Glycerol-3-phosphate acyltransferase 1, mitochondrial (GPAM, Q9HCL2); Glycerol-3-phosphate dehydrogenase [NAD(+)], cytoplasmic (GPD1, P21695); Phosphatidylglycerophosphatase and protein-tyrosine phosphatase 1 (PTPMT1, Q8WUK0); 1-acyl-sn-glycerol-3-phosphate acyltransferase epsilon (AGPAT5, Q9NUQ2)

## Metabolites
Anteisoheneicosanoyl-CoA; CDP-DG(a-15:0/i-17:0); CDP-DG(i-12:0/a-21:0); CL(i-12:0/a-21:0/a-15:0/i-17:0); Coenzyme A; Cytidine monophosphate; Cytidine triphosphate; Dihydroxyacetone phosphate; Glycerol 3-phosphate; Hydrogen Ion; Isododecanoyl-CoA; LPA(i-12:0/0:0); NAD; NADH; PA(i-12:0/a-21:0); PG(i-12:0/a-21:0); PGP(i-12:0/a-21:0); Phosphate; Pyrophosphate; Water

## Summary
Cardiolipin (CL) is an important component of the inner mitochondrial membrane where it constitutes about 20% of the total lipid composition. It is essential for the optimal function of numerous enzymes that are involved in mitochondrial energy metabolism. (Wikipedia) Cardiolipin biosynthesis occurs mainly in the mitochondria, but there also exists an alternative synthesis route for CDP-diacylglycerol that takes place in the endoplasmic reticulum. This second route may supplement this pathway. All membrane-localized enzymes are coloured dark green in the image. First, dihydroxyacetone phosphate (or glycerone phosphate) from glycolysis is used by the cytosolic enzyme glycerol-3-phosphate dehydrogenase [NAD(+)] to synthesize sn-glycerol 3-phosphate. Second, the mitochondrial outer membrane enzyme glycerol-3-phosphate acyltransferase esterifies an acyl-group to the sn-1 position of sn-glycerol 3-phosphate to form 1-acyl-sn-glycerol 3-phosphate (lysophosphatidic acid or LPA). Third, the enzyme 1-acyl-sn-glycerol-3-phosphate acyltransferase converts LPA into phosphatidic acid (PA or 1,2-diacyl-sn-glycerol 3-phosphate) by esterifying an acyl-group to the sn-2 position of the glycerol backbone. PA is then transferred to the inner mitochondrial membrane to continue cardiolipin synthesis. Fourth, magnesium-dependent phosphatidate cytidylyltransferase catalyzes the conversion of PA into CDP-diacylglycerol. Fifth, CDP-diacylglycerol--glycerol-3-phosphate 3-phosphatidyltransferase synthesizes phosphatidylglycerophosphate (PGP). Sixth, phosphatidylglycerophosphatase and protein-tyrosine phosphatase dephosphorylates PGP to form phosphatidylglycerol (PG). Last, cardiolipin synthase catalyzes the synthesis of cardiolipin by transferring a phosphatidyl group from a second CDP-diacylglycerol to PG. It requires a divalent metal cation cofactor. Newly synthesized cardiolipins undergo remodeling, a process carried out by the enzyme tafazzin. A mutated tafazzin gene disrupts this post-synthetic remodeling and causes Barth syndrome (BTHS), an X-linked human disease (PMID: 16973164). BTHS patients seem to lack acyl specificity and consequently, many potential cardiolipin species can exist (PMID: 16226238).

## References
PMID 16678169, PMID 21173190, PMID 22409430, PMID 18238778, PMID 16460752, PMID 24549054, PMID 7772607, PMID 14702039, PMID 17974005